One subsystem of Path2Models BMID000000140643, a genome-scale metabolic model of Terriglobus saanensis (strain ATCC BAA-1853 / DSM 23119 / SP1PR4): 2 reactions and 2 genes.
The model assigns no subsystems; reactions are grouped by the KEGG pathway of their KEGG reaction, so a group may be only a fragment of its pathway. Arrows are two-way because the pipeline did not curate directions.

1. (N-Acetylneuraminyl)-galactosylglucosylceramide N-acetylgalactosaminyltransferase, EC 2.4.1.165, 2.4.1.92
   H(+) + UDP + beta-D-GalNAc-(1->4)-[alpha-Neu5Ac-(2->3)]-beta-D-Gal-(1->4)-beta-D-Glc-(1<->1')-Cer <=> UDP-N-acetyl-alpha-D-galactosamine + alpha-N-acetylneuraminyl-(2->3)-alpha-D-galactosyl-(1->4)-beta-D-glucosyl-(1<->1)-ceramide  (intracellular)
   Genes: AciPR4_0345 or AciPR4_1440

2. N-Acetyl-D-galactosaminyl-(N-acetylneuraminyl)-D-galactosyl-D- glucosylceramide N-acetylhexosaminohydrolase, EC 3.2.1.52
   H2O + beta-D-GalNAc-(1->4)-[alpha-Neu5Ac-(2->3)]-beta-D-Gal-(1->4)-beta-D-Glc-(1<->1')-Cer <=> N-acetyl-D-galactosamine + alpha-N-acetylneuraminyl-(2->3)-alpha-D-galactosyl-(1->4)-beta-D-glucosyl-(1<->1)-ceramide  (intracellular)
   Genes: AciPR4_0345 or AciPR4_1440

Subsystem: Glycosphingolipid biosynthesis - ganglio series